Starch and sucrose metabolism in Rhodobacter sphaeroides (strain ATCC 17029 / ATH 2.4.9)
Subsystem of Path2Models BMID000000141445, a genome-scale metabolic model of Rhodobacter sphaeroides (strain ATCC 17029 / ATH 2.4.9). It holds 30 reactions and 40 genes.
The model assigns no subsystems; reactions are grouped by the KEGG pathway of their KEGG reaction, so a group may be only a fragment of its pathway. Arrows are two-way because the pipeline did not curate directions.

- beta-D-fructofuranose 6-phosphate(2-) <-> alpha-D-glucose 6-phosphate(2-) in the intracellular. alpha-D-Glucose 6-phosphate ketol-isomerase (EC 5.3.1.9), encoded by Rsph17029_1394 or MetaCyc_GHC8_1415_MONOMER.
- alpha-D-glucose 6-phosphate(2-) <-> alpha-D-glucose 1-phosphate(2-) in the intracellular. alpha-D-Glucose 1-phosphate 1,6-phosphomutase (EC 5.4.2.10, 5.4.2.2, 5.4.2.5, 5.4.2.6, 5.4.2.8), encoded by Rsph17029_1529 or MetaCyc_GHC8_2531_MONOMER or MetaCyc_GHC8_1553_MONOMER.
- H(+) + diphosphate(3-) + UDP-D-glucose(2-) <-> H(+) + UTP (3-) + alpha-D-glucose 1-phosphate(2-) in the intracellular. UTP:alpha-D-glucose-1-phosphate uridylyltransferase (EC 2.7.7.9), encoded by Rsph17029_1224 or Rsph17029_2820 or MetaCyc_GHC8_2864_MONOMER or MetaCyc_GHC8_1244_MONOMER.
- H2O + UDP-D-glucose(2-) <-> 2 H(+) + UMP(2-) + alpha-D-glucose 1-phosphate(2-) in the intracellular. UDP-glucose glucophosphohydrolase (EC 3.6.1.45, 3.6.1.8, 3.6.1.9), encoded by Rsph17029_1556.
- H(+) + diphosphate(3-) + CDP-D-glucose(2-) <-> H(+) + CTP(3-) + alpha-D-glucose 1-phosphate(2-) in the intracellular. CTP:alpha-D-glucose-1-phosphate cytidylyltransferase (EC 2.7.7.33), encoded by Rsph17029_0189 or MetaCyc_GHC8_196_MONOMER.
- H(+) + ATP + alpha-D-glucose 1-phosphate(2-) <-> diphosphate(3-) + ADP-D-glucose in the intracellular. ATP:alpha-D-glucose-1-phosphate adenylyltransferase (EC 2.7.7.27), encoded by Rsph17029_0903 or Rsph17029_1532 or MetaCyc_GHC8_1556_MONOMER.
- linear maltodextrin + ADP <-> ADP-D-glucose + linear maltodextrin in the intracellular. ADP-glucose:1,4-alpha-D-glucan 4-alpha-D-glucosyltransferase (EC 2.4.1.21), encoded by Rsph17029_1531.
- linear maltodextrin <-> starch in the intracellular. 1,4-alpha-D-Glucan:1,4-alpha-D-glucan 6-alpha-D-(1,4-alpha-D-glucano)-transferase (EC 2.4.1.18), encoded by Rsph17029_1111.
- starch <-> starch + H2O in the intracellular. 1,4-alpha-D-Glucan glucanohydrolase (EC 3.2.1.1), encoded by Rsph17029_1110.
- linear maltodextrin + alpha-D-glucose 1-phosphate(2-) <-> starch + phosphate in the intracellular. 1,4-alpha-D-Glucan:orthophosphate alpha-D-glucosyltransferase (EC 2.4.1.1), encoded by Rsph17029_1533.
- alpha,alpha-trehalose <-> starch in the intracellular. R09995, encoded by Rsph17029_0902 or Rsph17029_1112 or Rsph17029_1115 or Rsph17029_1530.
- maltose <-> D-glucopyranose + linear maltodextrin in the intracellular. 1,4-alpha-D-Glucan:1,4-alpha-D-glucan 4-alpha-D-glycosyltransferase (EC 2.4.1.25), encoded by Rsph17029_1114 or Rsph17029_0039.
- linear maltodextrin + phosphate <-> alpha-maltose 1-phosphate + linear maltodextrin in the intracellular. alpha-maltose 1-phosphate:(1->4)-alpha-D-glucan 4-alpha-D-maltosyltransferase (EC 2.4.99.16), encoded by Rsph17029_1109.
- H(+) + alpha,alpha-trehalose + ADP <-> D-glucopyranose + ADP-D-glucose in the intracellular. ADP-glucose: D-glucose 1-alpha-D-glucosyltransferase (EC 2.4.1.245), encoded by MetaCyc_GHC8_1130_MONOMER.
- H(+) + alpha-D-glucose 6-phosphate(2-) + ADP <-> ATP + alpha-D-glucose in the intracellular. ATP:alpha-D-glucose 6-phosphotransferase (EC 2.7.1.1, 2.7.1.2), encoded by Rsph17029_1521.
- sucrose + H2O <-> beta-D-fructofuranose + alpha-D-glucose in the intracellular. sucrose alpha-glucohydrolase (EC 3.2.1.20, 3.2.1.21, 3.2.1.22, 3.2.1.26, 3.2.1.48), encoded by Rsph17029_0039.
- H2O + D-glucoside <-> a primary alcohol + alpha-D-glucose in the intracellular. D-Glucoside glucohydrolase (EC 3.2.1.21), encoded by Rsph17029_1520.
- maltose + H2O <-> 2 alpha-D-glucose in the intracellular. maltose glucohydrolase (EC 3.2.1.20), encoded by Rsph17029_0039 or Rsph17029_1114.
- H2O + alpha-D-glucose 6-phosphate(2-) <-> phosphate + alpha-D-glucose in the intracellular. alpha-D-Glucose 6-phosphate phosphohydrolase (EC 3.1.3.9), encoded by Rsph17029_1521.
- H(+) + ADP + beta-D-fructofuranose 6-phosphate(2-) <-> beta-D-fructofuranose + ATP in the intracellular. ATP:D-fructose 6-phosphotransferase (EC 2.7.1.1, 2.7.1.4), encoded by Rsph17029_0931.
- H(+) + UDP + alpha,alpha-trehalose 6-phosphate(2-) <-> alpha-D-glucose 6-phosphate(2-) + UDP-D-glucose(2-) in the intracellular. UDPglucose:D-glucose-6-phosphate 1-alpha-D-glucosyltransferase (EC 2.4.1.15), encoded by Rsph17029_2608 or MetaCyc_GHC8_2649_MONOMER.
- H2O + UDP-D-glucose(2-) + 2 NAD(+) <-> 3 H(+) + 2 NADH(2-) + UDP-alpha-D-glucuronate(3-) in the intracellular. UDP-glucose:NAD+ 6-oxidoreductase (EC 1.1.1.22), encoded by Rsph17029_2306 or MetaCyc_GHC8_2343_MONOMER.
- UDP-alpha-D-galacturonate <-> UDP-alpha-D-glucuronate(3-) in the intracellular. UDP-glucuronate 4-epimerase (EC 5.1.3.6), encoded by Rsph17029_4095.
- UDP + Cellulose <-> UDP-D-glucose(2-) + Cellulose in the intracellular. UDP-glucose:glycogen 4-alpha-D-glucosyltransferase (EC 2.4.1.12), encoded by Rsph17029_1978.
- H2O + Cellulose <-> beta-D-glucose + Cellulose in the intracellular. 1,4-beta-D-Glucan glucohydrolase (EC 3.2.1.21), encoded by Rsph17029_1520.
- H2O + cellobiose <-> 2 beta-D-glucose in the intracellular. cellobiose glucohydrolase (EC 3.2.1.21), encoded by Rsph17029_1520.
- H2O + Cellulose <-> cellobiose + Cellulose in the intracellular. 1,4-(1,3;1,4)-beta-D-Glucan 4-glucanohydrolase (EC 3.2.1.4, 3.2.1.91), encoded by Rsph17029_1976.
- H2O + alpha,alpha-trehalose 6-phosphate(2-) <-> alpha,alpha-trehalose + phosphate in the intracellular. Trehalose-6-phosphate phosphohydrolase (EC 3.1.3.12), encoded by Rsph17029_2609 or MetaCyc_GHC8_2650_MONOMER.
- alpha,alpha-trehalose <-> maltose in the intracellular. Maltose alpha-D-glucosylmutase (EC 5.4.99.16, 5.4.99.6), encoded by Rsph17029_1110.
- beta-D-glucose 1-phosphate(2-) <-> beta-D-glucose 6-phosphate(2-) in the intracellular. beta-D-Glucose 1-phosphate 1,6-phosphomutase (EC 5.4.2.6), encoded by MetaCyc_GHC8_2982_MONOMER.

Genes: Rsph17029_1394, MetaCyc_GHC8_1415_MONOMER, Rsph17029_1529, MetaCyc_GHC8_2531_MONOMER, MetaCyc_GHC8_1553_MONOMER, Rsph17029_1521, Rsph17029_1224, Rsph17029_2820, MetaCyc_GHC8_2864_MONOMER, MetaCyc_GHC8_1244_MONOMER, Rsph17029_2306, MetaCyc_GHC8_2343_MONOMER, Rsph17029_0931, Rsph17029_1556, Rsph17029_1520, Rsph17029_0039, Rsph17029_1976, Rsph17029_1978, Rsph17029_0189, MetaCyc_GHC8_196_MONOMER, Rsph17029_4095, Rsph17029_2608, MetaCyc_GHC8_2649_MONOMER, Rsph17029_0903, Rsph17029_1532, MetaCyc_GHC8_1556_MONOMER, Rsph17029_1111, Rsph17029_2609, MetaCyc_GHC8_2650_MONOMER, Rsph17029_1110, Rsph17029_1114, Rsph17029_1533, Rsph17029_1531, Rsph17029_1109, Rsph17029_0902, Rsph17029_1112, Rsph17029_1115, Rsph17029_1530, MetaCyc_GHC8_2982_MONOMER, MetaCyc_GHC8_1130_MONOMER